Fatty Acid Degradation in Leptospira interrogans serovar Lai str. 56601
Subsystem of 189518.3 (emmamglass/PATHGENN), a genome-scale metabolic model of Leptospira interrogans serovar Lai str. 56601. It holds 9 reactions and 31 genes.
The model file names no subsystems; reactions are grouped by the subsystem or pathway that their identifiers have in BiGG, VMH, KEGG or MetaCyc, so a group may be only a fragment of its pathway.
Gene identifiers with a prefix, such as bxe:Bxe_C1266, appear to be sequence matches in KEGG and can belong to other species.

- 1-Alcohol + NAD <=> RCHO + NADH + H+ in the cytosol. primary_alcohol:NAD+ oxidoreductase (EC 1.1.1.1, 1.1.1.71), encoded by bxe:Bxe_C1266 or tpe:Tpen_1516 or lil:LA_2361 or lil:LA_2629 or lil:LA_3354 or ipo:Ilyop_0062 or lil:LA_0325.
- H2O + NAD + RCHO <=> Fatty acid + NADH + 2 H+ in the cytosol. Aldehyde:NAD+ oxidoreductase (EC 1.2.1.3, 1.2.1.5), encoded by lil:LA_0869 or sld:T261_0279.
- Butyryl-CoA + FAD <=> Crotonyl-CoA + FADH2 in the cytosol. Butanoyl-CoA:oxygen 2-oxidoreductase (EC 1.3.3.6, 1.3.8.1, 1.3.99.-), encoded by laj:A0128_11770 or lic:LIC_13281 or sfla:SPHFLASMR4Y_01522 or lil:LA_3363 or lkm:EFP84_15395 or lil:LA_1930 or lie:LIF_A2159 or bsed:DN745_03645 or lil:LA_1130 or fnu:FN1424 or lkm:EFP84_03675 or lil:LA_3627.
- H2O + Crotonyl-CoA <=> (S)-3-Hydroxybutyryl-CoA in the cytosol. Probable Enoyl-Coa Hydratase/Isomerase (EC 4.2.1.-, 4.2.1.17, 4.2.1.55), encoded by lil:LA_1198 or lil:LA_1032 or lie:LIF_A2931 or lie:LIF_A2699 or lie:LIF_A1847.
- (S)-3-Hydroxybutyryl-CoA + NAD <=> Acetoacetyl-CoA + NADH + H+ in the cytosol. Long-Chain-3-Hydroxyacyl-Coa Dehydrogenase (EC 1.1.1.211, 1.1.1.35), encoded by vcp:H9L18_12175.
- 2 Acetyl-CoA <=> CoA + Acetoacetyl-CoA in the cytosol. Acetyl-Coa C-Acyltransferase, Putative / 3-Ketoacyl-Coa Thiolase, Putative (EC 2.3.1.9), encoded by lil:LA_0828 or lil:LA_0457 or lil:LA_3135 or lil:LA_4139.
- (2E)-Dodecenoyl-CoA + FADH2 => Lauroyl-CoA + FAD in the cytosol. Lauroyl-CoA:(acceptor) 2,3-oxidoreductase (EC 1.3.3.6, 1.3.99.-, 1.3.99.13), encoded by laj:A0128_11770 or lic:LIC_13281 or sfla:SPHFLASMR4Y_01522 or lil:LA_3363 or lkm:EFP84_15395 or lil:LA_1930 or lie:LIF_A2159 or bsed:DN745_03645 or lil:LA_1130 or lkm:EFP84_03675 or lil:LA_3627.
- (2E)-Octenoyl-CoA + FADH2 => Octanoyl-CoA + FAD in the cytosol. Octanoyl-CoA:oxygen 2-oxidoreductase (EC 1.3.3.6, 1.3.99.-, 1.3.99.13), encoded by laj:A0128_11770 or lic:LIC_13281 or sfla:SPHFLASMR4Y_01522 or lil:LA_3363 or lkm:EFP84_15395 or lil:LA_1930 or lie:LIF_A2159 or bsed:DN745_03645 or lil:LA_1130 or lkm:EFP84_03675 or lil:LA_3627.
- (2E)-Decenoyl-CoA + FADH2 => Decanoyl-CoA + FAD in the cytosol. Decanoyl-CoA:(acceptor) 2,3-oxidoreductase (EC 1.3.3.6, 1.3.99.-, 1.3.99.13), encoded by laj:A0128_11770 or lic:LIC_13281 or sfla:SPHFLASMR4Y_01522 or lil:LA_3363 or lkm:EFP84_15395 or lil:LA_1930 or lie:LIF_A2159 or bsed:DN745_03645 or lil:LA_1130 or lkm:EFP84_03675 or lil:LA_3627.